One subsystem of Path2Models BMID000000142719, a genome-scale metabolic model of Pleurocapsa sp. PCC 7327: 11 reactions and 6 genes.
The model assigns no subsystems; reactions are grouped by the KEGG pathway of their KEGG reaction, so a group may be only a fragment of its pathway. Arrows are two-way because the pipeline did not curate directions.

reaction | equation | compartment | EC | gene rule | PMID
Acetyl-CoA:acetyl-CoA C-acetyltransferase | CoA + acetoacetyl-CoA(4-) ⇌ 2 acetyl-CoA(4-) | intracellular | 2.3.1.16, 2.3.1.9 | Ple7327_4011 | -
L-Isoleucine:oxygen oxidoreductase (deaminating) | H2O + L-isoleucine zwitterion + dioxygen ⇌ NH4(+) + hydrogen peroxide + (S)-3-methyl-2-oxovalerate | intracellular | 1.4.3.2 | Ple7327_0556 | -
L-Isoleucine:2-oxoglutarate aminotransferase | 2-oxoglutarate + L-isoleucine zwitterion ⇌ (S)-3-methyl-2-oxovalerate + L-glutamate | intracellular | 2.6.1.42, 2.6.1.67 | Ple7327_0556 | -
R07603 | 2 H(+) + (S)-3-methyl-2-oxovalerate + Thiamine diphosphate ⇌ CO(2) + 2-Methyl-1-hydroxybutyl-TPP | intracellular | 1.2.4.4 | Ple7327_1260 | -
R07604 | H(+) + [Dihydrolipoyllysine-residue (2-methylpropanoyl)transferase] S-(2-methylbutanoyl)dihydrolipoyllysine + Thiamine diphosphate ⇌ 2-Methyl-1-hydroxybutyl-TPP + Enzyme N6-(lipoyl)lysine | intracellular | 1.2.4.4 | Ple7327_1260 | -
enzyme N6-(dihydrolipoyl)lysine:NAD+ oxidoreductase | H(+) + NADH(2-) + Enzyme N6-(lipoyl)lysine ⇌ dihydrolipoylprotein + NAD(+) | intracellular | 1.8.1.4 | Ple7327_1260 or Ple7327_0090 or Ple7327_3112 or Ple7327_3185 | -
(S)-2-methylbutanoyl-CoA:enzyme N6-(dihydrolipoyl)lysine S-(2-methylbutanoyl)transferase | dihydrolipoylprotein + 2-methylbutanoyl-CoA ⇌ CoA + [Dihydrolipoyllysine-residue (2-methylpropanoyl)transferase] S-(2-methylbutanoyl)dihydrolipoyllysine | intracellular | 2.3.1.168 | Ple7327_1260 | -
L-leucine:NAD+ oxidoreductase (deaminating) | H(+) + NADH(2-) + NH4(+) + 4-methyl-2-oxopentanoate ⇌ L-leucine zwitterion + H2O + NAD(+) | intracellular | 1.4.1.9 | Ple7327_0556 | -
L-Leucine:2-oxoglutarate aminotransferase | 4-methyl-2-oxopentanoate + L-glutamate ⇌ L-leucine zwitterion + 2-oxoglutarate | intracellular | 2.6.1.42, 2.6.1.6, 2.6.1.67 | Ple7327_0556 | -
L-Valine:2-oxoglutarate aminotransferase | 3-methyl-2-oxobutanoate + L-glutamate ⇌ L-valine zwitterion + 2-oxoglutarate | intracellular | 2.6.1.42, 2.6.1.6 | Ple7327_0556 | -
L-Valine:NAD+ oxidoreductase(deaminating) | H(+) + NADH(2-) + NH4(+) + 3-methyl-2-oxobutanoate ⇌ L-valine zwitterion + H2O + NAD(+) | intracellular | 1.4.1.23, 1.4.1.9 | Ple7327_0556 | -

Genes: Ple7327_1260, Ple7327_0090, Ple7327_3112, Ple7327_3185, Ple7327_4011, Ple7327_0556

Subsystem: Valine, leucine and isoleucine degradation